One subsystem of Path2Models BMID000000142596, a genome-scale metabolic model of Haemophilus influenzae (strain R2866): 2 reactions and 1 gene.
The model assigns no subsystems; reactions are grouped by the KEGG pathway of their KEGG reaction, so a group may be only a fragment of its pathway. Arrows are two-way because the pipeline did not curate directions.

reaction | equation | compartment | EC | gene rule | PMID
retinol:NAD+ oxidoreductase | H(+) + NADH(2-) + retinal <=> all-trans-retinol + NAD(+) | intracellular | 1.1.1.1, 1.1.1.105 | R2866_0404 | -
retinol: NADP+ oxidoreductase | H(+) + retinal + NADPH <=> all-trans-retinol + NADP(+) | intracellular | 1.1.1.-, 1.1.1.105, 1.1.1.300 | R2866_0404 | -

Subsystem: Retinol metabolism